# De Novo Triacylglycerol Biosynthesis TG(20:0/12:0/i-21:0) (SMP0033631, PW034533)

Organism: Homo sapiens
Category: Metabolite Pathway / Metabolic

## Summary
A triglyceride (TG, triacylglycerol, TAG, or triacylglyceride) is an ester derived from glycerol and three fatty acids. Triglycerides are the main constituents of body fat in humans and other animals, as well as vegetable fat. They are also present in the blood to enable the bidirectional transference of adipose fat and blood glucose from the liver, and are a major component of human skin oils. (Wikipedia) De novo biosynthesis of triglycerides is also known as the phosphatidic acid pathway, and it is mainly associated with the liver and adipose tissue. All membrane-localized enzymes are coloured dark green in the image. First, dihydroxyacetone phosphate (or glycerone phosphate) from glycolysis is used by the cytosolic enzyme glycerol-3-phosphate dehydrogenase [NAD(+)] to synthesize sn-glycerol 3-phosphate. Second, the mitochondrial outer membrane enzyme glycerol-3-phosphate acyltransferase esterifies an acyl-group to the sn-1 position of sn-glycerol 3-phosphate to form 1-acyl-sn-glycerol 3-phosphate (lysophosphatidic acid or LPA). The next three steps are localized to the endoplasmic reticulum membrane. The enzyme 1-acyl-sn-glycerol-3-phosphate acyltransferase converts LPA into phosphatidic acid (1,2-diacyl-sn-glycerol 3-phosphate) by esterifying an acyl-group to the sn-2 position of the glycerol backbone. Next, magnesium-dependent phosphatidate phosphatase catalyzes the conversion of phosphatidic acid into diacylglycerol. Last, the enzyme diacylglycerol O-acyltransferase synthesizes triacylglycerol from diacylglycerol and a fatty acyl-CoA.

## Reactions
1. NADH + Dihydroxyacetone phosphate + Hydrogen Ion => NAD + Glycerol 3-phosphate; enzyme: Glycerol-3-phosphate dehydrogenase [NAD(+)], cytoplasmic (GPD1)
2. Eicosanoyl-CoA + Glycerol 3-phosphate => Coenzyme A + LPA(20:0/0:0); enzyme: Glycerol-3-phosphate acyltransferase 1, mitochondrial (GPAM)
3. LPA(20:0/0:0) + Lauroyl-CoA => Coenzyme A + PA(20:0/12:0); enzyme: 1-acyl-sn-glycerol-3-phosphate acyltransferase alpha (AGPAT1)
4. Water + PA(20:0/12:0) => DG(20:0/12:0/0:0) + Phosphate; enzyme: Phosphatidate phosphatase LPIN1 (LPIN1)
5. DG(20:0/12:0/0:0) + Isoheneicosanoyl-CoA => Coenzyme A + TG(20:0/12:0/i-21:0); enzyme: Diacylglycerol O-acyltransferase 1 (DGAT1)

## Linked pathways
Glycolysis via Dihydroxyacetone phosphate

## Proteins
Glycerol-3-phosphate acyltransferase 1, mitochondrial (GPAM, Q9HCL2); Glycerol-3-phosphate dehydrogenase [NAD(+)], cytoplasmic (GPD1, P21695); 1-acyl-sn-glycerol-3-phosphate acyltransferase alpha (AGPAT1, Q99943); Diacylglycerol O-acyltransferase 1 (DGAT1, O75907); Phosphatidate phosphatase LPIN1 (LPIN1, Q14693)

## Metabolites
Coenzyme A; DG(20:0/12:0/0:0); Dihydroxyacetone phosphate; Eicosanoyl-CoA; Glycerol 3-phosphate; Hydrogen Ion; Isoheneicosanoyl-CoA; LPA(20:0/0:0); Lauroyl-CoA; NAD; NADH; PA(20:0/12:0); Phosphate; TG(20:0/12:0/i-21:0); Water

## References
PMID 18238778, PMID 21873652, PMID 16214399, PMID 8944226, PMID 24549054, PMID 7772607, PMID 14702039, PMID 17974005